AGORA2 Escherichia coli PA5: Alanine and aspartate metabolism
Organism: Escherichia coli PA5
10 reactions and 12 genes.

1. Alanine Racemase, EC 5.1.1.1
   L-alanine ⇌ D-alanine  (cytosol)
   Genes: 1005490.3.1594.peg or 1005490.3.4865.peg

2. D-alanine--D-alanine ligase (EC 6.3.2.4)
   2 D-alanine + ATP → ADP + D-Alanyl-D-alanine + H+ + phosphate  (cytosol)

3. D-Amino acid dehydrogenase, EC 1.4.99.1
   D-alanine + FAD + H2O → FADH2 + Ammonium + Pyruvate  (cytosol)
   Genes: ECPA5_RS17280

4. Argininosuccinate Lyase, EC 4.3.2.1
   N(omega)-(L-Arginino)succinate ⇌ L-arginine + Fumarate  (cytosol)
   Genes: 1005490.3.1522_25.peg or 1005490.3.4774_26.peg

5. Argininosuccinate Synthase, EC 6.3.4.5
   L-aspartate + ATP + L-citrulline → AMP + N(omega)-(L-Arginino)succinate + H+ + Diphosphate  (cytosol)
   Genes: 1005490.3.3912_23.peg

6. Asparagine Synthase (Glutamine-Hydrolysing), EC 6.3.5.4
   L-aspartate + ATP + L-glutamine + H2O → AMP + L-asparagine + L-glutamate + H+ + Diphosphate  (cytosol)
   Genes: 1005490.3.735_11.peg

7. L-Asparagine Amidohydrolase / Cyanoamino Acid Metabolism / Nitrogen Metabolism Ec:3.5.1.1 Ec:3.5.1.38
   L-asparagine + H2O → L-aspartate + Ammonium  (cytosol)
   Genes: 1005490.3.2278_16.peg or 1005490.3.3693_15.peg

8. asparagine synthetase, EC 6.3.1.1
   L-aspartate + ATP + Ammonium → AMP + L-asparagine + H+ + Diphosphate  (cytosol)
   Genes: 1005490.3.4557.peg

9. L-aspartase, EC 4.3.1.1
   L-aspartate → Fumarate + Ammonium  (cytosol)
   Genes: ECPA5_RS01350

10. Aspartate Transaminase, EC 2.6.1.1
   2-Oxoglutarate + L-aspartate ⇌ L-glutamate + Oxaloacetate  (cytosol)
   Genes: 1005490.3.1052.peg